GCF_964246095.1 (pascalaldo/bigg_models_data): Lysine biosynthesis
Organism: an organism or community that the file does not name
4 reactions and 3 genes.
The model file names no subsystems; reactions are grouped by the subsystem or pathway that their identifiers have in BiGG, VMH, KEGG or MetaCyc, so a group may be only a fragment of its pathway.

reaction | equation | compartment | EC | gene rule | PMID
DHDPRx_r: Dihydrodipicolinate reductase (NADH) reversible | 2,3-Dihydrodipicolinate + H+ + NADH => NAD+ + 2,3,4,5-Tetrahydrodipicolinate | cytosol | 1.3.1.26 | CLOINNGCF_964246095_12515 | -
THPAT: L-2,3,4,5-tetrahydrodipicolinate N2-acetyltransferase | Acetyl-CoA + H2O + 2,3,4,5-Tetrahydrodipicolinate <=> CoA + N-Acetyl-L-2-amino-6-oxopimelate | cytosol | 2.3.1.-, 2.3.1.89 | CLOINNGCF_964246095_12520 | -
ADAPAT: E N-acetyl-L,L-diaminopimelate aminotransferase | L-Glutamate + N-Acetyl-L-2-amino-6-oxopimelate <=> 2-Oxoglutarate + N6-Acetyl-LL-2,6-diaminoheptanedioate | cytosol | 2.6.1.- | - | -
DAPDA: N-acetyl-L,L-diaminopimelate deacetylase | H2O + N6-Acetyl-LL-2,6-diaminoheptanedioate <=> LL-2,6-Diaminoheptanedioate + Acetate | cytosol | 3.5.1.47 | CLOINNGCF_964246095_12490 | -